D-Alanine metabolism in Streptococcus pneumoniae serotype 2 (strain D39 / NCTC 7466)
Subsystem of Path2Models BMID000000140491, a genome-scale metabolic model of Streptococcus pneumoniae serotype 2 (strain D39 / NCTC 7466). It holds 3 reactions and 8 genes.
The model assigns no subsystems; reactions are grouped by the KEGG pathway of their KEGG reaction, so a group may be only a fragment of its pathway. Arrows are two-way because the pipeline did not curate directions.

- H(+) + D-alanyl-D-alanine + ADP + phosphate <=> 2 D-alanine zwitterion + ATP in the intracellular. D-alanine:D-alanine ligase (ADP-forming) (EC 6.3.2.4), encoded by SPD_1484 or MetaCyc_GIX6_1484_MONOMER.
- D-alanine zwitterion <=> L-alanine zwitterion in the intracellular. alanine racemase (EC 5.1.1.1), encoded by SPD_1508 or MetaCyc_GIX6_1508_MONOMER.
- H(+) + diphosphate(3-) + AMP + O-D-alanyl-poly(ribitol phosphate) <=> D-alanine zwitterion + poly(ribitol phosphate) + ATP in the intracellular. D-Alanine:poly(ribitol phosphate) ligase (AMP-forming) (EC 6.1.1.13), encoded by SPD_2003 or SPD_2005 or MetaCyc_GIX6_2003_MONOMER or MetaCyc_GIX6_2005_MONOMER.